reduced_model_ZeLa_P2_Bio145 (LewisLabUCSD/iCHO3K): PYRUVATE METABOLISM
Organism: an organism or community that the file does not name
32 reactions and 42 genes.

1. acetyl-CoA hydrolase
   h2o + acetyl-coa → H+ + acetate + CoA  (cytosol)
   Genes: Acot12

2. acetone monooxygenase
   H+ + o2 + NADPH + Acetone → h2o + NADP+ + acetol cytosol  (cytosol)
   Genes: LOC100765891

3. acetol monooxygenase
   H+ + o2 + NADPH + acetol cytosol → 2 h2o + NADP+ + methylglyoxal  (cytosol)
   Genes: LOC100765891

4. aldose reductase (methylglyoxal), EC 1.1.1, 1.1.1.-
   H+ + NADPH + methylglyoxal → NADP+ + acetol cytosol  (cytosol)
   Genes: LOC100751755 or Akr1b1 or Akr1a1

5. aldose reductase (acetol)
   H+ + NADPH + acetol cytosol → NADP+ + (s)-propane-1,2-diol  (cytosol)
   Genes: LOC100751755 or Akr1b1 or Akr1a1

6. alcohol dehydrogenase (L-1,2-propanediol)
   NAD+ + (s)-propane-1,2-diol → H+ + NADH + (s)-lactaldehyde  (cytosol)
   Genes: LOC100767633 or LOC100756617 or LOC100760081 or LOC100767061 or Adh7 or Adh5 or Adhfe1 or LOC100773005

7. alcohol dehydrogenase (L-lactaldehyde), EC 1.1.1.21, 1.1.1.6, 1.1.1.78
   NAD+ + (s)-lactaldehyde → H+ + NADH + methylglyoxal  (cytosol)
   Genes: LOC100767633 or LOC100756617 or LOC100760081 or LOC100767061 or Adh7 or Adh5 or Adhfe1 or LOC100773005

8. Glyoxylate Reductase (NADP+)
   H+ + NADPH + methylglyoxal → NADP+ + (r)-lactaldehyde  (cytosol)
   Genes: Grhpr

9. alcohol dehydrogenase (D-lactaldehyde)
   NAD+ + (r)-lactaldehyde → H+ + NADH + methylglyoxal  (cytosol)
   Genes: LOC100767633 or LOC100756617 or LOC100760081 or LOC100767061 or Adh7 or Adh5 or Adhfe1 or LOC100773005

10. D-lactaldehyde dehydrogenase
   NADP+ + (r)-lactaldehyde ⇌ H+ + NADPH + methylglyoxal  (cytosol)
   Genes: Grhpr

11. D-Lactaldehyde:NAD+ 1-oxidoreductase, EC 1.1.1.78, 1.1.1.79
   H+ + NADH + methylglyoxal → NAD+ + (r)-lactaldehyde  (cytosol)
   Genes: Akr1b1

12. D-Lactaldehyde:NAD+ oxidoreductase (glutathione-formylating)
   NAD+ + reduced glutathione + (r)-lactaldehyde ⇌ H+ + NADH + (r)-s-lactoylglutathionate(1-)  (cytosol)
   Genes: Adh5

13. hydroxyacylglutathione hydrolase, EC 3.1.2.6
   h2o + (r)-s-lactoylglutathionate(1-) → H+ + reduced glutathione + (r)-lactate  (cytosol)
   Genes: Hagh

14. lactoylglutathione lyase, EC 4.4.1.5
   reduced glutathione + methylglyoxal → (r)-s-lactoylglutathionate(1-)  (cytosol)
   Genes: Glo1

15. (R)-Lactate:Ferricytochrome-C 2-Oxidoreductase
   2 ferricytochrome c [mitochondrion] + (r)-lactate [cytosol] → 2 H+ [cytosol] + pyruvate [cytosol] + 2 ferrocytochrome c [mitochondrion]
   Genes: Ldhd or LOC100755925

16. D-lactate dehydrogenase, EC 1.1.1.28
   NAD+ + (r)-lactate ⇌ H+ + NADH + pyruvate  (cytosol)
   Genes: Ldhd

17. lactaldehyde dehydrogenase, EC 1.2.1.23, 1.2.1.3
   h2o + NAD+ + (r)-lactaldehyde → 2 H+ + NADH + (r)-lactate  (cytosol)
   Genes: LOC100756470 or Aldh1a3 or LOC100755596 or LOC100757658 or LOC100757371 or Aldh7a1 or Aldh9a1 or Aldh3b2 or Aldh1a2

18. Propane-1,2-diol:NAD+ 1-oxidoreductase
   H+ + NADH + (r)-lactaldehyde → NAD+ + (r)-propane-1,2-diol  (cytosol)
   Genes: Akr1b1

19. alcohol dehydrogenase (D-1,2-propanediol), EC 1.1.1.77
   NAD+ + (r)-propane-1,2-diol → H+ + NADH + (r)-lactaldehyde  (cytosol)
   Genes: LOC100767633 or LOC100756617 or LOC100760081 or LOC100767061 or Adh7 or Adh5 or Adhfe1 or LOC100773005

20. Propane-1,2-diol:NADP+ 1-oxidoreductase, EC 1.1.1
   H+ + NADPH + (r)-lactaldehyde → NADP+ + (r)-propane-1,2-diol  (cytosol)
   Genes: Akr1a1 or LOC100757262 or Akr1b8 or Akr1b1

21. Propane-1, 2-Diol:NAD+ 1-Oxidoreductase
   H+ + NADPH + (s)-lactaldehyde → NADP+ + (r)-propane-1,2-diol  (cytosol)
   Genes: Akr1b1 or Akr1b8

22. lactaldehyde dehydrogenase, EC 1.2.1.22
   h2o + NAD+ + (s)-lactaldehyde → 2 H+ + NADH + (s)-lactate  (cytosol)
   Genes: LOC100756470 or Aldh1a3 or LOC100755596 or LOC100757658 or LOC100757371 or Aldh7a1 or Aldh9a1 or Aldh3b2 or Aldh1a2

23. L-Lactate Dehydrogenase, Cytosolic/Mitochondrial
   2 ferricytochrome c [mitochondrion] + (s)-lactate [cytosol] → 2 H+ [cytosol] + pyruvate [cytosol] + 2 ferrocytochrome c [mitochondrion]
   Genes: LOC100755925

24. hydroxyacylglutathione hydrolase, mitochondrial, EC 3.1.2.6
   h2o + (r)-s-lactoylglutathionate(1-) → H+ + reduced glutathione + (r)-lactate  (mitochondrion)
   Genes: Hagh

25. lactaldehyde dehydrogenase, mitochondrial
   h2o + NAD+ + (s)-lactaldehyde → 2 H+ + NADH + (s)-lactate  (mitochondrion)
   Genes: Aldh6a1 or Aldh5a1 or Aldh4a1 or Aldh18a1 or Aldh2 or Aldh1b1

26. L-lactate dehydrogenase, EC 1.1.1.27
   NAD+ + (s)-lactate ⇌ pyruvate + H+ + NADH  (mitochondrion)
   Genes: Ldha and Ldhb and LOC100751672

27. pyruvate carboxylase, EC 6.4.1.1
   pyruvate + atp c10h12n5o13p3 + bicarbonate → H+ + oxaloacetate + adp c10h12n5o10p2 + phosphate  (mitochondrion)
   Genes: Pc

28. malic enzyme (NAD), mitochondrial, EC 1.1.1.38, 1.1.1.39
   NAD+ + (s)-malate(2-) → pyruvate + NADH + co2  (mitochondrion)
   Genes: Me2

29. malic enzyme (NADP), EC 1.1.1.40
   NADP+ + (s)-malate(2-) → co2 + NADPH + pyruvate  (cytosol)
   Genes: Me1

30. malic enzyme (NADP), mitochondrial, EC 1.1.1.40
   NADP+ + (s)-malate(2-) → pyruvate + co2 + NADPH  (mitochondrion)
   Genes: Me3 or Me2

31. methyglyoxylate synthase 2 (from g3p)
   glyceraldehyde 3-phosphate → phosphate + methylglyoxal  (cytosol)

32. Acetyl-CoA hydrolase Pyruvate metabolism EC:3.1.2.1
   h2o + acetyl-coa → CoA + H+ + acetate  (mitochondrion)
   Genes: Acot12

Genes: Acot12, LOC100765891, LOC100767633, LOC100756617, LOC100760081, LOC100767061, Adh7, Adh5, Adhfe1, LOC100773005, LOC100751755, Akr1b1, Akr1a1, Hagh, Akr1b8, Ldhd, LOC100755925, Grhpr, LOC100756470, Aldh1a3, LOC100755596, LOC100757658, LOC100757371, Aldh7a1, Aldh9a1, Aldh3b2, Aldh1a2, Aldh6a1, Aldh5a1, Aldh4a1, Aldh18a1, Aldh2, Aldh1b1, Ldha, Ldhb, LOC100751672, Glo1, Me2, Me1, Me3, Pc, LOC100757262